One subsystem of Model Exported from COBRA Toolbox (emilpaulitz/PCM), a genome-scale metabolic model of an organism or community that the file does not name: 80 reactions.

Boundary reactions, chloroplast, leaves the system: Lipid backbone; FA 18:2(9Z,12Z) chain; FA 18:3(9Z,12Z,15Z) chain; Chlorophyll backbone; CDP-DG C34 backbone; PA backbone; PGP backbone; MGMG backbone; LPA backbone; Lipid chain; Lipid; FA 16:0 chain; FA 16:1(7Z) chain; FA 16:2(7Z,10Z) chain; FA 16:3(7Z,10Z,13Z) chain; FA 18:0 chain; Phytyl chain; fatty acid backbone; MGDG backbone; DGDG backbone; DG backbone; TG backbone; FA 18:1(9Z) chain; PC backbone; PG backbone; SQDG backbone; Dimethyl selenide; (+)-Linalool; Nerylneryl diphosphate; alpha-Tocotrienol; beta-Alanine; beta-Tocotrienol; (S)-Limonene; Starch, X+3 glucose units; C25-Allenic-apo-aldehyde; Betaine.
Boundary reactions, cytosol, leaves the system: [FA0201] FA 18:4;O [(15Z)-12-Oxophyto-10,15-dienoate]; Riboflavin; 4-Aminobenzoate; p-ABA; trans-Zeatin riboside; [FA0705] CoA 16:0 [Palmitoyl-CoA]; [FA0705] CoA 18:0 [Stearoyl-CoA]; [FA0705] CoA 18:1(9Z) [Oleoyl-CoA]; [FA0705] CoA 18:2(9Z,12Z) [Linoleoyl-CoA]; [FA0705] CoA 18:3(9Z,12Z,15Z) [Linolenoyl-CoA]; N-Carbamoyl-L-aspartate; Cytidine 5-monophosphate; CO; Choline; Fumarate; GDP-L-fucose; Homocysteine; Lysine; myo-Inositol; 3-Methyl-2-oxobutanoate; Nicotinic acid ribonucleotide; N-Acetylserotonin; O2, oxygen; 5-Phosphoribosyl 1-pyrophosphate; Phenylalanine; Shikimate; (R)-S-Lactoylglutathione; Serine; Succinate; L-Tryptophan; Adenosylhomocysteine; 3-beta-D-Galactosyl-sn-glycerol; Primary fluorescent chlorophyll catabolite; Decanoic acid; Dodecanoic acid; ent-Isokaurene; ent-Kaurene; Melatonin; alpha,alpha-Trehalose; Octanoic acid; 9beta-Pimara-7,15-diene; Putrescine; (+)-Sandaracopimaradiene; Tetradecanoic acid; alpha-Tocopherol.

Subsystem: export